Pathway: Metabolic pathways - Tenacibaculum polynesiense (part 1 of 4)
KEGG pathway tpoy01100
Organism: Tenacibaculum polynesiense (Prokaryotes > Bacteria > Bacteroidota > Tenacibaculum)
Projected from a reference pathway through KEGG orthologs, so not all of it need apply to this organism.
Only part of this genome's gene assignments is listed here.
Class: Pathway map

Histidine biosynthesis, PRPP => histidine (module M00026, complete in this genome):
Step 1: 5-Phospho-alpha-D-ribose 1-diphosphate <=> 1-(5-Phospho-D-ribosyl)-ATP. 1-(5-Phospho-D-ribosyl)-ATP + Diphosphate <=> ATP + 5-Phospho-alpha-D-ribose 1-diphosphate (R01071, EC 2.4.2.17). Catalysed by ATP phosphoribosyltransferase: hisG (T19A14A_2252).
Step 2: 1-(5-Phospho-D-ribosyl)-ATP <=> Phosphoribosyl-AMP. 1-(5-Phospho-D-ribosyl)-ATP + H2O <=> Phosphoribosyl-AMP + Diphosphate (R04035, EC 3.6.1.31). Catalysed by phosphoribosyl-AMP cyclohydrolase / phosphoribosyl-ATP pyrophosphohydrolase: hisI (T19A14A_2245).
Step 3: Phosphoribosyl-AMP <=> 5-(5-Phospho-D-ribosylaminoformimino)-1-(5-phosphoribosyl)-imidazole-4-carboxamide. Phosphoribosyl-AMP + H2O <=> 5-(5-Phospho-D-ribosylaminoformimino)-1-(5-phosphoribosyl)-imidazole-4-carboxamide (R04037, EC 3.5.4.19). Catalysed by phosphoribosyl-AMP cyclohydrolase / phosphoribosyl-ATP pyrophosphohydrolase: hisI.
Step 4: 5-(5-Phospho-D-ribosylaminoformimino)-1-(5-phosphoribosyl)-imidazole-4-carboxamide <=> N-(5'-Phospho-D-1'-ribulosylformimino)-5-amino-1-(5''-phospho-D-ribosyl)-4-imidazolecarboxamide. Reaction R04640.
Step 5: N-(5'-Phospho-D-1'-ribulosylformimino)-5-amino-1-(5''-phospho-D-ribosyl)-4-imidazolecarboxamide <=> D-erythro-1-(Imidazol-4-yl)glycerol 3-phosphate. N-(5'-Phospho-D-1'-ribulosylformimino)-5-amino-1-(5''-phospho-D-ribosyl)-4-imidazolecarboxamide + L-Glutamine <=> D-erythro-1-(Imidazol-4-yl)glycerol 3-phosphate + 1-(5'-Phosphoribosyl)-5-amino-4-imidazolecarboxamide + L-Glutamate (R04558, EC 4.3.2.10). Catalysed by imidazole glycerol-phosphate synthase subunit HisF: hisF (T19A14A_2246); imidazole glycerol-phosphate synthase subunit HisH: hisH (T19A14A_2248).
Step 6: D-erythro-1-(Imidazol-4-yl)glycerol 3-phosphate <=> 3-(Imidazol-4-yl)-2-oxopropyl phosphate. D-erythro-1-(Imidazol-4-yl)glycerol 3-phosphate <=> 3-(Imidazol-4-yl)-2-oxopropyl phosphate + H2O (R03457, EC 4.2.1.19). Catalysed by imidazoleglycerol-phosphate dehydratase / histidinol-phosphatase: hisB (T19A14A_2249).
Step 7: 3-(Imidazol-4-yl)-2-oxopropyl phosphate <=> L-Histidinol phosphate. L-Histidinol phosphate + 2-Oxoglutarate <=> 3-(Imidazol-4-yl)-2-oxopropyl phosphate + L-Glutamate (R03243, EC 2.6.1.9). Catalysed by histidinol-phosphate aminotransferase: hisC (T19A14A_2250).
Step 8: L-Histidinol phosphate <=> L-Histidinol. L-Histidinol phosphate + H2O <=> L-Histidinol + Orthophosphate (R03013, EC 3.1.3.15). Catalysed by imidazoleglycerol-phosphate dehydratase / histidinol-phosphatase: hisB.
Step 9: L-Histidinol <=> L-Histidinal. L-Histidinol + NAD+ <=> L-Histidinal + NADH + H+ (R03012, EC 1.1.1.23). Catalysed by histidinol dehydrogenase: hisD (T19A14A_2251).
Step 10: L-Histidinal <=> L-Histidine. L-Histidinal + H2O + NAD+ <=> L-Histidine + NADH + H+ (R01163, EC 1.1.1.23). Catalysed by histidinol dehydrogenase: hisD.

Gluconeogenesis, oxaloacetate => fructose-6P (module M00003, complete in this genome):
Step 1: Oxaloacetate <=> Phosphoenolpyruvate. ATP + Oxaloacetate <=> ADP + Phosphoenolpyruvate + CO2 (R00341, EC 4.1.1.49). Catalysed by phosphoenolpyruvate carboxykinase (ATP): pckA (T19A14A_0809).
Step 2: Phosphoenolpyruvate <=> 2-Phospho-D-glycerate. 2-Phospho-D-glycerate <=> Phosphoenolpyruvate + H2O (R00658, EC 4.2.1.11). Catalysed by enolase 1/2/3: eno (T19A14A_1083).
Step 3: 2-Phospho-D-glycerate <=> 3-Phospho-D-glycerate (R01518, EC 5.4.2.12). Catalysed by 2,3-bisphosphoglycerate-independent phosphoglycerate mutase: gpmI (T19A14A_0662).
Step 4: 3-Phospho-D-glycerate <=> 3-Phospho-D-glyceroyl phosphate. ATP + 3-Phospho-D-glycerate <=> ADP + 3-Phospho-D-glyceroyl phosphate (R01512, EC 2.7.2.3). Catalysed by phosphoglycerate kinase: pgk (T19A14A_3594).
Step 5: 3-Phospho-D-glyceroyl phosphate <=> D-Glyceraldehyde 3-phosphate. D-Glyceraldehyde 3-phosphate + Orthophosphate + NAD+ <=> 3-Phospho-D-glyceroyl phosphate + NADH + H+ (R01061, EC 1.2.1.12). Catalysed by glyceraldehyde 3-phosphate dehydrogenase (phosphorylating): gapA (T19A14A_1248), gapA (T19A14A_1249), gap (T19A14A_2619).
Step 6: D-Glyceraldehyde 3-phosphate <=> Glycerone phosphate (R01015, EC 5.3.1.1). Catalysed by triosephosphate isomerase (TIM): tpiA (T19A14A_3047).
Step 7: Glycerone phosphate + D-Glyceraldehyde 3-phosphate <=> D-Fructose 1,6-bisphosphate. D-Fructose 1,6-bisphosphate <=> Glycerone phosphate + D-Glyceraldehyde 3-phosphate (R01068, EC 4.1.2.13). Catalysed by fructose-bisphosphate aldolase, class II: fbaA (T19A14A_0865).
Step 8: D-Fructose 1,6-bisphosphate <=> D-Fructose 6-phosphate. D-Fructose 1,6-bisphosphate + H2O <=> D-Fructose 6-phosphate + Orthophosphate (R00762, EC 3.1.3.11). Catalysed by fructose-1,6-bisphosphatase I: fbp (T19A14A_0415).

De novo purine biosynthesis, PRPP + glutamine => IMP (module M00048, complete in this genome):
Step 1: 5-Phospho-alpha-D-ribose 1-diphosphate + L-Glutamine <=> 5-Phosphoribosylamine. Reaction R01072.
Step 2: 5-Phosphoribosylamine <=> 5'-Phosphoribosylglycinamide. Reaction R04144.
Step 3: 5'-Phosphoribosylglycinamide <=> 5'-Phosphoribosyl-N-formylglycinamide. 10-Formyltetrahydrofolate + 5'-Phosphoribosylglycinamide <=> Tetrahydrofolate + 5'-Phosphoribosyl-N-formylglycinamide (R04325, EC 2.1.2.2). Catalysed by phosphoribosylglycinamide formyltransferase 1: purN (T19A14A_0320).
Step 4: 5'-Phosphoribosyl-N-formylglycinamide <=> 2-(Formamido)-N1-(5'-phosphoribosyl)acetamidine. ATP + 5'-Phosphoribosyl-N-formylglycinamide + L-Glutamine + H2O <=> ADP + Orthophosphate + 2-(Formamido)-N1-(5'-phosphoribosyl)acetamidine + L-Glutamate (R04463, EC 6.3.5.3). Catalysed by phosphoribosylformylglycinamidine synthase: purL (T19A14A_2096).
Step 5: 2-(Formamido)-N1-(5'-phosphoribosyl)acetamidine <=> Aminoimidazole ribotide. Reaction R04208.
Step 6: Aminoimidazole ribotide <=> 5-Carboxyamino-1-(5-phospho-D-ribosyl)imidazole. ATP + Aminoimidazole ribotide + HCO3- <=> ADP + Orthophosphate + 5-Carboxyamino-1-(5-phospho-D-ribosyl)imidazole (R07404, EC 6.3.4.18). Catalysed by 5-(carboxyamino)imidazole ribonucleotide synthase: purK (T19A14A_3148).
Step 7: 5-Carboxyamino-1-(5-phospho-D-ribosyl)imidazole <=> 1-(5-Phospho-D-ribosyl)-5-amino-4-imidazolecarboxylate. Reaction R07405.
Step 8: 1-(5-Phospho-D-ribosyl)-5-amino-4-imidazolecarboxylate <=> 1-(5'-Phosphoribosyl)-5-amino-4-(N-succinocarboxamide)-imidazole. ATP + 1-(5-Phospho-D-ribosyl)-5-amino-4-imidazolecarboxylate + L-Aspartate <=> ADP + Orthophosphate + 1-(5'-Phosphoribosyl)-5-amino-4-(N-succinocarboxamide)-imidazole (R04591, EC 6.3.2.6). Catalysed by phosphoribosylaminoimidazole-succinocarboxamide synthase: purC (T19A14A_1878).
Step 9: 1-(5'-Phosphoribosyl)-5-amino-4-(N-succinocarboxamide)-imidazole <=> 1-(5'-Phosphoribosyl)-5-amino-4-imidazolecarboxamide. 1-(5'-Phosphoribosyl)-5-amino-4-(N-succinocarboxamide)-imidazole <=> Fumarate + 1-(5'-Phosphoribosyl)-5-amino-4-imidazolecarboxamide (R04559, EC 4.3.2.2). Catalysed by adenylosuccinate lyase: purB (T19A14A_1915).
Step 10: 1-(5'-Phosphoribosyl)-5-amino-4-imidazolecarboxamide <=> 1-(5'-Phosphoribosyl)-5-formamido-4-imidazolecarboxamide. 10-Formyltetrahydrofolate + 1-(5'-Phosphoribosyl)-5-amino-4-imidazolecarboxamide <=> Tetrahydrofolate + 1-(5'-Phosphoribosyl)-5-formamido-4-imidazolecarboxamide (R04560, EC 2.1.2.3). Catalysed by phosphoribosylaminoimidazolecarboxamide formyltransferase / IMP cyclohydrolase: purH (T19A14A_0529).
Step 11: 1-(5'-Phosphoribosyl)-5-formamido-4-imidazolecarboxamide <=> IMP. IMP + H2O <=> 1-(5'-Phosphoribosyl)-5-formamido-4-imidazolecarboxamide (R01127, EC 3.5.4.10). Catalysed by phosphoribosylaminoimidazolecarboxamide formyltransferase / IMP cyclohydrolase: purH.

Heme biosynthesis, plants and bacteria, glutamate => heme (module M00121, complete in this genome):
Step 1: L-Glutamate <=> L-Glutamyl-tRNA(Glu). tRNA(Glu) + L-Glutamate + ATP <=> L-Glutamyl-tRNA(Glu) + Diphosphate + AMP (R05578, EC 6.1.1.17). Catalysed by glutamyl-tRNA synthetase: gltX (T19A14A_0079).
Step 2: L-Glutamyl-tRNA(Glu) <=> (S)-4-Amino-5-oxopentanoate. L-Glutamyl-tRNA(Glu) + NADPH + H+ <=> (S)-4-Amino-5-oxopentanoate + tRNA(Glu) + NADP+ (R04109, EC 1.2.1.70). Catalysed by glutamyl-tRNA reductase: hemA (T19A14A_1754).
Step 3: (S)-4-Amino-5-oxopentanoate <=> 5-Aminolevulinate. Reaction R02272.
Step 4: 5-Aminolevulinate <=> Porphobilinogen. 2 5-Aminolevulinate <=> Porphobilinogen + 2 H2O (R00036, EC 4.2.1.24). Catalysed by porphobilinogen synthase: hemB (T19A14A_1756).
Step 5: Porphobilinogen <=> Hydroxymethylbilane. Reaction R00084.
Step 6: Hydroxymethylbilane <=> Uroporphyrinogen III. Reaction R03165.
Step 7: Uroporphyrinogen III <=> Coproporphyrinogen III. Uroporphyrinogen III <=> Coproporphyrinogen III + 4 CO2 (R03197, EC 4.1.1.37). Catalysed by uroporphyrinogen decarboxylase: hemE (T19A14A_1760).
Step 8: Coproporphyrinogen III <=> Protoporphyrinogen IX. Coproporphyrinogen III + Oxygen <=> Protoporphyrinogen IX + 2 CO2 + 2 H2O (R03220, EC 1.3.3.3). Catalysed by coproporphyrinogen III oxidase: hemF (T19A14A_1763).
Step 9: Protoporphyrinogen IX <=> Protoporphyrin. Reaction R03222 or R09489 or R12605.
Step 10: Protoporphyrin <=> Heme. Protoporphyrin + Fe2+ <=> Heme + 2 H+ (R00310, EC 4.98.1.1). Catalysed by protoporphyrin/coproporphyrin ferrochelatase: hemH (T19A14A_1751).

Pyrimidine ribonucleotide biosynthesis, UMP => UDP/UTP,CDP/CTP (module M00052, complete in this genome):
Step 1: UMP <=> UDP. ATP + UMP <=> ADP + UDP (R00158, EC 2.7.4.22). Catalysed by uridylate kinase: pyrH (T19A14A_0650).
Step 2: UDP <=> UTP. ATP + UDP <=> ADP + UTP (R00156, EC 2.7.4.6). Catalysed by nucleoside-diphosphate kinase: ndk (T19A14A_1231).
Step 3: UTP <=> CTP. ATP + UTP + Ammonia <=> ADP + Orthophosphate + CTP (R00571, EC 6.3.4.2). Catalysed by CTP synthase: pyrG (T19A14A_2561). Alternatively: ATP + UTP + L-Glutamine + H2O <=> ADP + Orthophosphate + CTP + L-Glutamate (R00573, EC 6.3.4.2). Catalysed by CTP synthase: pyrG.
Step 4: CTP <=> CDP. ATP + CDP <=> ADP + CTP (R00570, EC 2.7.4.6). Catalysed by nucleoside-diphosphate kinase: ndk.

Citrate cycle, second carbon oxidation, 2-oxoglutarate => oxaloacetate (module M00011, complete in this genome):
Step 1: 2-Oxoglutarate + Enzyme N6-(lipoyl)lysine => [Dihydrolipoyllysine-residue succinyltransferase] S-succinyldihydrolipoyllysine. 2-Oxoglutarate + Thiamin diphosphate <=> 3-Carboxy-1-hydroxypropyl-ThPP + CO2 (R00621, EC 1.2.4.2). Catalysed by 2-oxoglutarate dehydrogenase E1 component: sucA (T19A14A_0477). Then: 3-Carboxy-1-hydroxypropyl-ThPP + Enzyme N6-(lipoyl)lysine <=> [Dihydrolipoyllysine-residue succinyltransferase] S-succinyldihydrolipoyllysine + Thiamin diphosphate (R03316, EC 1.2.4.2). Catalysed by 2-oxoglutarate dehydrogenase E1 component: sucA. Alternatively: 2-Oxoglutarate + Enzyme N6-(lipoyl)lysine <=> [Dihydrolipoyllysine-residue succinyltransferase] S-succinyldihydrolipoyllysine + CO2 (R01700, EC 1.2.4.2). Catalysed by 2-oxoglutarate dehydrogenase E1 component: sucA.
Step 2: [Dihydrolipoyllysine-residue succinyltransferase] S-succinyldihydrolipoyllysine => Succinyl-CoA + Enzyme N6-(dihydrolipoyl)lysine. Succinyl-CoA + Enzyme N6-(dihydrolipoyl)lysine <=> CoA + [Dihydrolipoyllysine-residue succinyltransferase] S-succinyldihydrolipoyllysine (R02570, EC 2.3.1.61). Catalysed by 2-oxoglutarate dehydrogenase E2 component (dihydrolipoamide succinyltransferase): sucB (T19A14A_0478), bfmBB (T19A14A_1767).
Step 3: Enzyme N6-(dihydrolipoyl)lysine <=> Enzyme N6-(lipoyl)lysine. Enzyme N6-(dihydrolipoyl)lysine + NAD+ <=> Enzyme N6-(lipoyl)lysine + NADH + H+ (R07618, EC 1.8.1.4). Catalysed by dihydrolipoyl dehydrogenase: lpdA (T19A14A_2632), odhL (T19A14A_3154).
Step 4: Succinyl-CoA <=> Succinate. ATP + Succinate + CoA <=> ADP + Orthophosphate + Succinyl-CoA (R00405, EC 6.2.1.5). Catalysed by succinyl-CoA synthetase alpha subunit: sucD (T19A14A_2112); succinyl-CoA synthetase beta subunit: sucC (T19A14A_1146).
Step 5: Succinate <=> Fumarate. Quinone + Succinate <=> Hydroquinone + Fumarate (R02164, EC 1.3.5.1). Catalysed by succinate dehydrogenase flavoprotein subunit: T19A14A_0158; succinate dehydrogenase cytochrome b subunit: T19A14A_0159.
Step 6: Fumarate <=> (S)-Malate. (S)-Malate <=> Fumarate + H2O (R01082, EC 4.2.1.2). Catalysed by fumarate hydratase, class II: fumC (T19A14A_2568).
Step 7: (S)-Malate <=> Oxaloacetate. (S)-Malate + NAD+ <=> Oxaloacetate + NADH + H+ (R00342, EC 1.1.1.37). Catalysed by malate dehydrogenase: mdh (T19A14A_3093).

Lysine biosynthesis, DAP aminotransferase pathway, aspartate => lysine (module M00527, complete in this genome):
Step 1: L-Aspartate <=> 4-Phospho-L-aspartate. Reaction R00480.
Step 2: 4-Phospho-L-aspartate <=> L-Aspartate 4-semialdehyde. L-Aspartate 4-semialdehyde + Orthophosphate + NADP+ <=> 4-Phospho-L-aspartate + NADPH + H+ (R02291, EC 1.2.1.11). Catalysed by aspartate-semialdehyde dehydrogenase: asd (T19A14A_3654).
Step 3: L-Aspartate 4-semialdehyde <=> (2S,4S)-4-Hydroxy-2,3,4,5-tetrahydrodipicolinate. Reaction R10147.
Step 4: (2S,4S)-4-Hydroxy-2,3,4,5-tetrahydrodipicolinate <=> 2,3,4,5-Tetrahydrodipicolinate. 2,3,4,5-Tetrahydrodipicolinate + NAD+ + H2O <=> (2S,4S)-4-Hydroxy-2,3,4,5-tetrahydrodipicolinate + NADH + H+ (R04198, EC 1.17.1.8). Catalysed by 4-hydroxy-tetrahydrodipicolinate reductase: dapB (T19A14A_2655). Alternatively: 2,3,4,5-Tetrahydrodipicolinate + NADP+ + H2O <=> (2S,4S)-4-Hydroxy-2,3,4,5-tetrahydrodipicolinate + NADPH + H+ (R04199, EC 1.17.1.8). Catalysed by 4-hydroxy-tetrahydrodipicolinate reductase: dapB.
Step 5: 2,3,4,5-Tetrahydrodipicolinate <=> LL-2,6-Diaminoheptanedioate. Reaction R07613.
Step 6: LL-2,6-Diaminoheptanedioate <=> meso-2,6-Diaminoheptanedioate (R02735, EC 5.1.1.7). Catalysed by diaminopimelate epimerase: dapF (T19A14A_2621).
Step 7: meso-2,6-Diaminoheptanedioate <=> L-Lysine. Reaction R00451.

C1-unit interconversion, prokaryotes (module M00140, complete in this genome):
Step 1: Tetrahydrofolate <=> 5,10-Methylenetetrahydrofolate. 5,10-Methylenetetrahydrofolate + Glycine + H2O <=> Tetrahydrofolate + L-Serine (R00945, EC 2.1.2.1). Catalysed by glycine hydroxymethyltransferase: glyA (T19A14A_2069).
Step 2: 5,10-Methylenetetrahydrofolate <=> 5,10-Methenyltetrahydrofolate. 5,10-Methylenetetrahydrofolate + NADP+ <=> 5,10-Methenyltetrahydrofolate + NADPH (R01220, EC 1.5.1.5). Catalysed by methylenetetrahydrofolate dehydrogenase (NADP+) / methenyltetrahydrofolate cyclohydrolase: folD (T19A14A_1830).
Step 3: 5,10-Methenyltetrahydrofolate <=> 10-Formyltetrahydrofolate. 5,10-Methenyltetrahydrofolate + H2O <=> 10-Formyltetrahydrofolate + H+ (R01655, EC 3.5.4.9). Catalysed by methylenetetrahydrofolate dehydrogenase (NADP+) / methenyltetrahydrofolate cyclohydrolase: folD.
Step 4: 10-Formyltetrahydrofolate <=> Tetrahydrofolate. Tetrahydrofolate + Formate + ATP <=> ADP + Orthophosphate + 10-Formyltetrahydrofolate (R00943, EC 6.3.4.3). Catalysed by formate--tetrahydrofolate ligase: fhs (T19A14A_0589).

Citrate cycle, first carbon oxidation, oxaloacetate => 2-oxoglutarate (module M00010, complete in this genome):
Step 1: Oxaloacetate + Acetyl-CoA <=> Citrate. Citrate + CoA <=> Acetyl-CoA + H2O + Oxaloacetate (R00351, EC 2.3.3.1). Catalysed by citrate synthase: gltA (T19A14A_1084).
Step 2: Citrate <=> Isocitrate. Reaction R01325 then R01900 or R01324.
Step 3: Isocitrate <=> 2-Oxoglutarate. Isocitrate + NADP+ <=> Oxalosuccinate + NADPH + H+ (R01899, EC 1.1.1.42). Catalysed by isocitrate dehydrogenase: icd (T19A14A_1731). Then: Oxalosuccinate <=> 2-Oxoglutarate + CO2 (R00268, EC 1.1.1.42). Catalysed by isocitrate dehydrogenase: icd. Alternatively: Isocitrate + NADP+ <=> 2-Oxoglutarate + CO2 + NADPH + H+ (R00267, EC 1.1.1.42). Catalysed by isocitrate dehydrogenase: icd.

Lipoic acid biosynthesis, plants and bacteria, octanoyl-ACP => dihydrolipoyl-E2/H (module M00881, complete in this genome):
Step 1: Octanoyl-[acp] <=> [Lipoyl-carrier protein E2]-N6-octanoyl-L-lysine. Octanoyl-[acp] + Lipoyl-carrier protein E2 <=> [Lipoyl-carrier protein E2]-N6-octanoyl-L-lysine + Acyl-carrier protein (R12427, EC 2.3.1.181). Catalysed by lipoyl(octanoyl) transferase: lipB (T19A14A_0878).
Step 2: [Lipoyl-carrier protein E2]-N6-octanoyl-L-lysine <=> Enzyme N6-(dihydrolipoyl)lysine. [Lipoyl-carrier protein E2]-N6-octanoyl-L-lysine + [Fe-S] cluster scaffold protein carrying a [4Fe-4S]2+ cluster + 2 S-Adenosyl-L-methionine + 2 Reduced [2Fe-2S] ferredoxin + 8 H+ <=> Enzyme N6-(dihydrolipoyl)lysine + [Fe-S] cluster scaffold protein + 2 Hydrogen sulfide + 4 Fe2+ + 2 L-Methionine + 2 5'-Deoxyadenosine + 2 Oxidized [2Fe-2S] ferredoxin (R12423, EC 2.8.1.8). Catalysed by lipoyl synthase: lipA (T19A14A_2372).
Step 3: From the substrate of step 1: Octanoyl-[acp] <=> [Glycine cleavage system H]-N6-octanoyl-L-lysine. Octanoyl-[acp] + Glycine cleavage system H <=> [Glycine cleavage system H]-N6-octanoyl-L-lysine + Acyl-carrier protein (R12428, EC 2.3.1.181). Catalysed by lipoyl(octanoyl) transferase: lipB.
Step 4: [Glycine cleavage system H]-N6-octanoyl-L-lysine <=> Dihydrolipoylprotein. [Glycine cleavage system H]-N6-octanoyl-L-lysine + [Fe-S] cluster scaffold protein carrying a [4Fe-4S]2+ cluster + 2 S-Adenosyl-L-methionine + 2 Reduced [2Fe-2S] ferredoxin + 8 H+ <=> Dihydrolipoylprotein + [Fe-S] cluster scaffold protein + 2 Hydrogen sulfide + 4 Fe2+ + 2 L-Methionine + 2 5'-Deoxyadenosine + 2 Oxidized [2Fe-2S] ferredoxin (R12424, EC 2.8.1.8). Catalysed by lipoyl synthase: lipA.

Adenine ribonucleotide biosynthesis, IMP => ADP,ATP (module M00049, complete in this genome):
Step 1: IMP <=> N6-(1,2-Dicarboxyethyl)-AMP. GTP + IMP + L-Aspartate <=> GDP + Orthophosphate + N6-(1,2-Dicarboxyethyl)-AMP (R01135, EC 6.3.4.4). Catalysed by adenylosuccinate synthase: purA (T19A14A_2175).
Step 2: N6-(1,2-Dicarboxyethyl)-AMP <=> AMP. N6-(1,2-Dicarboxyethyl)-AMP <=> Fumarate + AMP (R01083, EC 4.3.2.2). Catalysed by adenylosuccinate lyase: purB.
Step 3: AMP => ADP. Reaction R00127 or R00333.
Step 4: ADP <=> ATP. ATP + NDP <=> ADP + Nucleoside triphosphate (R00331, EC 2.7.4.6). Catalysed by nucleoside-diphosphate kinase: ndk.

Biotin biosynthesis, pimeloyl-ACP/CoA => biotin (module M00123, complete in this genome):
Step 1: Pimeloyl-[acyl-carrier protein] <=> 8-Amino-7-oxononanoate. Reaction R10124.
Step 2: New starting compound: Pimeloyl-CoA <=> 8-Amino-7-oxononanoate. Reaction R03210.
Step 3: 8-Amino-7-oxononanoate <=> 7,8-Diaminononanoate. S-Adenosyl-L-methionine + 8-Amino-7-oxononanoate <=> S-Adenosyl-4-methylthio-2-oxobutanoate + 7,8-Diaminononanoate (R03231, EC 2.6.1.62). Catalysed by adenosylmethionine---8-amino-7-oxononanoate aminotransferase: bioA (T19A14A_0473).
Step 4: 7,8-Diaminononanoate <=> Dethiobiotin. ATP + 7,8-Diaminononanoate + CO2 <=> ADP + Orthophosphate + Dethiobiotin (R03182, EC 6.3.3.3). Catalysed by dethiobiotin synthetase: bioD (T19A14A_0474).
Step 5: Dethiobiotin <=> Biotin. Dethiobiotin + Sulfur donor + 2 S-Adenosyl-L-methionine + 2 e- + 2 H+ <=> Biotin + 2 L-Methionine + 2 5'-Deoxyadenosine (R01078, EC 2.8.1.6). Catalysed by biotin synthase: bioB (T19A14A_0470).

Dissimilatory nitrate reduction, nitrate => ammonia (module M00530, complete in this genome):
Step 1: Nitrate <=> Nitrite. Nitrite + Acceptor + H2O <=> Nitrate + Reduced acceptor (R00798, EC 1.7.99.-). Catalysed by nitrate reductase (cytochrome): napA (T19A14A_2228). Alternatively: 2 Ferrocytochrome + Nitrate <=> 2 Ferricytochrome + Nitrite + H2O (R03071, EC 1.9.6.1). Catalysed by nitrate reductase (cytochrome): napA.
Step 2: Nitrite <=> Ammonia. Ammonia + 2 H2O + 6 Ferricytochrome c <=> Nitrite + 6 Ferrocytochrome c + 6 H+ (R05712, EC 1.7.2.2). Catalysed by nitrite reductase (cytochrome c-552): nrfA (T19A14A_2234); cytochrome c nitrite reductase small subunit: T19A14A_2235.

Isoleucine biosynthesis, threonine => 2-oxobutanoate => isoleucine (module M00570, complete in this genome):
Step 1: L-Threonine <=> 2-Oxobutanoate. Reaction R00996.
Step 2: 2-Oxobutanoate <=> (S)-2-Aceto-2-hydroxybutanoate. Reaction R08648.
Step 3: (S)-2-Aceto-2-hydroxybutanoate <=> (R)-3-Hydroxy-3-methyl-2-oxopentanoate (R05069, EC 1.1.1.86). Catalysed by ketol-acid reductoisomerase: ilvC (T19A14A_2181).
Step 4: (R)-3-Hydroxy-3-methyl-2-oxopentanoate => (R)-2,3-Dihydroxy-3-methylpentanoate. (R)-2,3-Dihydroxy-3-methylpentanoate + NADP+ <=> (R)-3-Hydroxy-3-methyl-2-oxopentanoate + NADPH + H+ (R05068, EC 1.1.1.86). Catalysed by ketol-acid reductoisomerase: ilvC.
Step 5: (R)-2,3-Dihydroxy-3-methylpentanoate <=> (S)-3-Methyl-2-oxopentanoic acid. (R)-2,3-Dihydroxy-3-methylpentanoate <=> (S)-3-Methyl-2-oxopentanoic acid + H2O (R05070, EC 4.2.1.9). Catalysed by dihydroxy-acid dehydratase: ilvD (T19A14A_2184).
Step 6: (S)-3-Methyl-2-oxopentanoic acid <=> L-Isoleucine. Reaction R02199.

Leucine biosynthesis, 2-oxoisovalerate => 2-oxoisocaproate (module M00432, complete in this genome):
Step 1: 3-Methyl-2-oxobutanoic acid + Acetyl-CoA <=> alpha-Isopropylmalate. Reaction R01213.
Step 2: alpha-Isopropylmalate => (2R,3S)-3-Isopropylmalate. alpha-Isopropylmalate <=> 2-Isopropylmaleate + H2O (R03968, EC 4.2.1.33). Catalysed by 3-isopropylmalate/(R)-2-methylmalate dehydratase large subunit: leuC (T19A14A_2197); 3-isopropylmalate/(R)-2-methylmalate dehydratase small subunit: leuD (T19A14A_2196). Then: (2R,3S)-3-Isopropylmalate <=> 2-Isopropylmaleate + H2O (R04001, EC 4.2.1.33). Catalysed by 3-isopropylmalate/(R)-2-methylmalate dehydratase large subunit: leuC; 3-isopropylmalate/(R)-2-methylmalate dehydratase small subunit: leuD.
Step 3: (2R,3S)-3-Isopropylmalate <=> 4-Methyl-2-oxopentanoate. (2R,3S)-3-Isopropylmalate + NAD+ <=> (2S)-2-Isopropyl-3-oxosuccinate + NADH + H+ (R04426, EC 1.1.1.85). Catalysed by 3-isopropylmalate dehydrogenase: leuB (T19A14A_2195). Then: 4-Methyl-2-oxopentanoate + CO2 <=> (2S)-2-Isopropyl-3-oxosuccinate (R01652). Non-enzymatic.

CMP-KDO biosynthesis, ribulose-5P => CMP-KDO (module M00063, complete in this genome):
Step 1: D-Ribulose 5-phosphate <=> D-Arabinose 5-phosphate. Reaction R01530.
Step 2: D-Arabinose 5-phosphate <=> 3-Deoxy-D-manno-octulosonate 8-phosphate. 3-Deoxy-D-manno-octulosonate 8-phosphate + Orthophosphate <=> Phosphoenolpyruvate + D-Arabinose 5-phosphate + H2O (R03254, EC 2.5.1.55). Catalysed by 2-dehydro-3-deoxyphosphooctonate aldolase (KDO 8-P synthase): kdsA (T19A14A_1016).
Step 3: 3-Deoxy-D-manno-octulosonate 8-phosphate <=> 3-Deoxy-D-manno-octulosonate. Reaction R03350.
Step 4: 3-Deoxy-D-manno-octulosonate <=> CMP-3-deoxy-D-manno-octulosonate. CTP + 3-Deoxy-D-manno-octulosonate <=> Diphosphate + CMP-3-deoxy-D-manno-octulosonate (R03351, EC 2.7.7.38). Catalysed by 3-deoxy-manno-octulosonate cytidylyltransferase (CMP-KDO synthetase): kdsB (T19A14A_2504).

UDP-GlcA/GalA biosynthesis, UDP-Glc => UDP-GlcA => UDP-GalA (module M00999, complete in this genome):
Step 1: UDP-glucose <=> UDP-glucuronate. UDP-glucose + H2O + 2 NAD+ <=> UDP-glucuronate + 2 NADH + 2 H+ (R00286, EC 1.1.1.22). Catalysed by UDPglucose 6-dehydrogenase: udg (T19A14A_3248).
Step 2: UDP-glucuronate <=> UDP-D-galacturonate (R01385, EC 5.1.3.6). Catalysed by UDP-glucuronate 4-epimerase: capI (T19A14A_3247).

beta-Oxidation (module M00087, partly present):
Step 1: Palmitoyl-CoA <=> trans-Hexadec-2-enoyl-CoA. Reaction R01279.
Step 2: trans-Hexadec-2-enoyl-CoA <=> (S)-3-Hydroxyhexadecanoyl-CoA. (S)-3-Hydroxyhexadecanoyl-CoA <=> trans-Hexadec-2-enoyl-CoA + H2O (R04738, EC 4.2.1.17). Catalysed by enoyl-CoA hydratase: echA (T19A14A_2127).
Step 3: (S)-3-Hydroxyhexadecanoyl-CoA <=> 3-Oxopalmitoyl-CoA. (S)-3-Hydroxyhexadecanoyl-CoA + NAD+ <=> 3-Oxopalmitoyl-CoA + NADH + H+ (R04737, EC 1.1.1.35). Catalysed by 3-hydroxyacyl-CoA dehydrogenase: fadN (T19A14A_2994).
Step 4: 3-Oxopalmitoyl-CoA <=> Tetradecanoyl-CoA + Acetyl-CoA. Tetradecanoyl-CoA + Acetyl-CoA <=> CoA + 3-Oxopalmitoyl-CoA (R03991, EC 2.3.1.16). Catalysed by acetyl-CoA acyltransferase: fadA (T19A14A_2995).
Step 5: Tetradecanoyl-CoA <=> trans-Tetradec-2-enoyl-CoA. Reaction R03990.
Step 6: trans-Tetradec-2-enoyl-CoA <=> (S)-3-Hydroxytetradecanoyl-CoA. (S)-3-Hydroxytetradecanoyl-CoA <=> trans-Tetradec-2-enoyl-CoA + H2O (R04740, EC 4.2.1.17). Catalysed by enoyl-CoA hydratase: echA.
Step 7: (S)-3-Hydroxytetradecanoyl-CoA <=> 3-Oxotetradecanoyl-CoA. (S)-3-Hydroxytetradecanoyl-CoA + NAD+ <=> 3-Oxotetradecanoyl-CoA + NADH (R04739, EC 1.1.1.35). Catalysed by 3-hydroxyacyl-CoA dehydrogenase: fadN.
Step 8: 3-Oxotetradecanoyl-CoA <=> Lauroyl-CoA + Acetyl-CoA. Lauroyl-CoA + Acetyl-CoA <=> CoA + 3-Oxotetradecanoyl-CoA (R03858, EC 2.3.1.16). Catalysed by acetyl-CoA acyltransferase: fadA.
Step 9: Lauroyl-CoA <=> 2-trans-Dodecenoyl-CoA. Reaction R03857.
Step 10: 2-trans-Dodecenoyl-CoA <=> (S)-3-Hydroxydodecanoyl-CoA. (S)-3-Hydroxydodecanoyl-CoA <=> 2-trans-Dodecenoyl-CoA + H2O (R04170, EC 4.2.1.17). Catalysed by enoyl-CoA hydratase: echA.
Step 11: (S)-3-Hydroxydodecanoyl-CoA <=> 3-Oxododecanoyl-CoA. (S)-3-Hydroxydodecanoyl-CoA + NAD+ <=> 3-Oxododecanoyl-CoA + NADH + H+ (R04741, EC 1.1.1.35). Catalysed by 3-hydroxyacyl-CoA dehydrogenase: fadN.
Step 12: 3-Oxododecanoyl-CoA <=> Decanoyl-CoA + Acetyl-CoA. Decanoyl-CoA + Acetyl-CoA <=> CoA + 3-Oxododecanoyl-CoA (R04742, EC 2.3.1.16). Catalysed by acetyl-CoA acyltransferase: fadA.
Step 13: Decanoyl-CoA <=> trans-Dec-2-enoyl-CoA. Reaction R04754.
Step 14: trans-Dec-2-enoyl-CoA <=> (S)-Hydroxydecanoyl-CoA. (S)-Hydroxydecanoyl-CoA <=> trans-Dec-2-enoyl-CoA + H2O (R04744, EC 4.2.1.17). Catalysed by enoyl-CoA hydratase: echA.
Step 15: (S)-Hydroxydecanoyl-CoA <=> 3-Oxodecanoyl-CoA. (S)-Hydroxydecanoyl-CoA + NAD+ <=> 3-Oxodecanoyl-CoA + NADH + H+ (R04743, EC 1.1.1.35). Catalysed by 3-hydroxyacyl-CoA dehydrogenase: fadN.
Step 16: 3-Oxodecanoyl-CoA <=> Octanoyl-CoA + Acetyl-CoA. Octanoyl-CoA + Acetyl-CoA <=> CoA + 3-Oxodecanoyl-CoA (R03778, EC 2.3.1.16). Catalysed by acetyl-CoA acyltransferase: fadA.
Step 17: Octanoyl-CoA <=> trans-Oct-2-enoyl-CoA. Reaction R03777.
Step 18: trans-Oct-2-enoyl-CoA <=> (S)-3-Hydroxyoctanoyl-CoA. (S)-3-Hydroxyoctanoyl-CoA <=> trans-Oct-2-enoyl-CoA + H2O (R04746, EC 4.2.1.17). Catalysed by enoyl-CoA hydratase: echA.
Step 19: (S)-3-Hydroxyoctanoyl-CoA <=> 3-Oxooctanoyl-CoA. (S)-3-Hydroxyoctanoyl-CoA + NAD+ <=> 3-Oxooctanoyl-CoA + NADH + H+ (R04745, EC 1.1.1.35). Catalysed by 3-hydroxyacyl-CoA dehydrogenase: fadN.
Step 20: 3-Oxooctanoyl-CoA <=> Hexanoyl-CoA + Acetyl-CoA. Hexanoyl-CoA + Acetyl-CoA <=> CoA + 3-Oxooctanoyl-CoA (R04747, EC 2.3.1.16). Catalysed by acetyl-CoA acyltransferase: fadA.
Step 21: Hexanoyl-CoA <=> trans-Hex-2-enoyl-CoA. Reaction R04751.
Step 22: trans-Hex-2-enoyl-CoA <=> (S)-Hydroxyhexanoyl-CoA. (S)-Hydroxyhexanoyl-CoA <=> trans-Hex-2-enoyl-CoA + H2O (R04749, EC 4.2.1.17). Catalysed by enoyl-CoA hydratase: echA.
Step 23: (S)-Hydroxyhexanoyl-CoA <=> 3-Oxohexanoyl-CoA. (S)-Hydroxyhexanoyl-CoA + NAD+ <=> 3-Oxohexanoyl-CoA + NADH + H+ (R04748, EC 1.1.1.35). Catalysed by 3-hydroxyacyl-CoA dehydrogenase: fadN.
Step 24: 3-Oxohexanoyl-CoA <=> Butanoyl-CoA + Acetyl-CoA. Acetyl-CoA + Butanoyl-CoA <=> CoA + 3-Oxohexanoyl-CoA (R01177, EC 2.3.1.16, 2.3.1.9). Catalysed by acetyl-CoA C-acetyltransferase: phaA (T19A14A_2493); acetyl-CoA acyltransferase: fadA.
Step 25: Butanoyl-CoA <=> Crotonoyl-CoA. Reaction R01175.
Step 26: Crotonoyl-CoA <=> (S)-3-Hydroxybutanoyl-CoA. (S)-3-Hydroxybutanoyl-CoA <=> Crotonoyl-CoA + H2O (R03026, EC 4.2.1.17). Catalysed by enoyl-CoA hydratase: echA.
Step 27: (S)-3-Hydroxybutanoyl-CoA <=> Acetoacetyl-CoA. (S)-3-Hydroxybutanoyl-CoA + NAD+ <=> Acetoacetyl-CoA + NADH + H+ (R01975, EC 1.1.1.35). Catalysed by 3-hydroxyacyl-CoA dehydrogenase: fadN.
Step 28: Acetoacetyl-CoA <=> Acetyl-CoA. 2 Acetyl-CoA <=> CoA + Acetoacetyl-CoA (R00238, EC 2.3.1.16, 2.3.1.9). Catalysed by acetyl-CoA C-acetyltransferase: phaA; acetyl-CoA acyltransferase: fadA.

Glycolysis (Embden-Meyerhof pathway), glucose => pyruvate (module M00001, partly present):
Step 1: alpha-D-Glucose <=> alpha-D-Glucose 6-phosphate. Reaction R01786 or R02189 or R09085.
Step 2: alpha-D-Glucose 6-phosphate <=> D-Fructose 6-phosphate (R13199, EC 5.3.1.9). Catalysed by glucose-6-phosphate isomerase: pgi (T19A14A_3604).
